Inositol phosphate metabolism in Enterococcus faecium EnGen0318
Subsystem of AGORA2 Enterococcus faecium EnGen0318, a genome-scale metabolic model of Enterococcus faecium EnGen0318, version 2.01. It holds 5 reactions and 3 genes.

- ATP + myo-inositol 1,3,4,6-tetrakisphosphate(8-) → ADP + proton + myo-inositol 1,3,4,5,6-pentakisphosphate(10-) in the cytosol. ATP:1D-Myo-Inositol-1, 3, 4, 6-Tetrakisphosphate 5-Phosphotransferase (EC 2.7.1.140), encoded by UKI_RS13740. Rhea 12720; KEGG R03478.
- Water + 1D-myo-inositol 1-phosphate(2-) → myo-inositol + hydrogenphosphate in the cytosol. Myo-Inositol 1-Phosphatase (EC 3.1.3.25), encoded by UKI_RS17780. Rhea 27673; KEGG R01185; MetaNetX MNXR101570.
- Water + 1D-myo-inositol 3-phosphate(2-) → myo-inositol + hydrogenphosphate in the cytosol. Myo-Inositol 3-Phosphatase (EC 3.1.3.25), encoded by UKI_RS17780. Rhea 30742; KEGG R01187; MetaNetX MNXR101574.
- Water + 1D-myo-inositol 4-phosphate(2-) → myo-inositol + hydrogenphosphate in the cytosol. Myo-Inositol 4-Phosphatase (EC 3.1.3.25), encoded by UKI_RS17780. Rhea 30738; KEGG R01186; MetaNetX MNXR101579.
- ATP + 1-phosphatidyl-1D-myo-inositol 4-phosphate(3-) ⇌ ADP + proton + phosphatidylinositol 4,5-bisphosphate in the cytosol. ATP:1-phosphatidyl-1D-myo-inositol-4-phosphate 5-phosphotransferase, encoded by E6A31_RS07445.

Genes: UKI_RS13740, UKI_RS17780, E6A31_RS07445